PWY0-163 in Neurospora crassa OR74A
Subsystem of iJDZ836_nc12v7 (ModelSEED/ModelSEEDDatabase), a genome-scale metabolic model of Neurospora crassa OR74A. It holds 3 reactions and 3 genes.

- cytosine + H2O -> ammonia + uracil in the cytosol. CYTDEAM-RXN (EC 3.5.4.1), encoded by NCU07413.
- 5-phospho-alpha-D-ribose 1-diphosphate + uracil -> diphosphate + uridine-5'-phosphate in the cytosol. URACIL-PRIBOSYLTRANS-RXN (EC 2.4.2.9), encoded by NCU06261 or NCU01446.
- ATP + CMP -> ADP + CDP in the cytosol. CMPKI-RXN (EC 2.7.4.14), no gene assigned.